Legionella pneumophila subsp. pneumophila str. Philadelphia 1 SEED model (ModelSEED/ProjectNotebooks): Biotin biosynthesis
Organism: Legionella pneumophila subsp. pneumophila str. Philadelphia 1
4 reactions and 5 genes.

1. 6-Carboxyhexanoyl-CoA:L-alanine C-carboxyhexanoyltransferase (rxn02297), EC 2.3.1.47
   L-Alanine + H+ + Pimeloyl-CoA -> CoA + CO2 + 8-Amino-7-oxononanoate  (cytosol)
   Genes: peg.2679 or peg.289

2. S-Adenosyl-L-methionine:8-amino-7-oxononanoate aminotransferase (rxn02312), EC 2.6.1.62
   S-Adenosyl-L-methionine + 8-Amino-7-oxononanoate <-> 7-8-Diaminononanoate + S-Adenosyl-4-methylthio-2-oxobutanoate  (cytosol)
   Genes: peg.287

3. 7,8-Diaminononanoate:carbon-dioxide cyclo-ligase (rxn02277), EC 6.3.3.3
   ATP + CO2 + 7-8-Diaminononanoate -> ADP + Phosphate + 3 H+ + Dethiobiotin  (cytosol)
   Genes: peg.291

4. Biotin:CoA ligase (AMP-forming) (rxn00792), EC 6.2.1.11
   PPi + Biotinyl-5-AMP -> ATP + H+ + BIOT  (cytosol)
   Genes: peg.1365